Pathway: Vitamin B6 metabolism - Cellulomonas sp. JZ18
KEGG pathway cej00750
Organism: Cellulomonas sp. JZ18 (Prokaryotes > Bacteria > Actinomycetota > Cellulomonas)
Projected from a reference pathway through KEGG orthologs, so not all of it need apply to this organism.
Only part of this genome's gene assignments is listed here.
Class: Metabolism > Metabolism of cofactors and vitamins

## Reactions
* Pyridoxine phosphate => Pyridoxal phosphate. Pyridoxine phosphate + Oxygen <=> Hydrogen peroxide + Pyridoxal phosphate (R00278, EC 1.4.3.5). Catalysed by pyridoxamine 5'-phosphate oxidase: pdxH (GC089_12635).
* D-Ribose 5-phosphate + D-Glyceraldehyde 3-phosphate + L-Glutamine => Pyridoxal phosphate. D-Ribose 5-phosphate + D-Glyceraldehyde 3-phosphate + L-Glutamine <=> Pyridoxal phosphate + L-Glutamate + 3 H2O + Orthophosphate (R10089, EC 4.3.3.6). Catalysed by pyridoxal 5'-phosphate synthase pdxS subunit: pdxS (GC089_09360); pyridoxal 5'-phosphate synthase pdxT subunit: pdxT (GC089_09350).
* O-Phospho-4-hydroxy-L-threonine => 4-Hydroxy-L-threonine. O-Phospho-4-hydroxy-L-threonine + H2O <=> 4-Hydroxy-L-threonine + Orthophosphate (R05086, EC 4.2.3.1). Catalysed by threonine synthase: GC089_13345.
* Pyridoxal => Pyridoxal phosphate. ATP + Pyridoxal <=> ADP + Pyridoxal phosphate (R00174, EC 2.7.1.35). Catalysed by pyridoxine kinase: thiD (GC089_03145).
* Pyridoxine <=> Pyridoxal. Pyridoxine + Oxygen <=> Pyridoxal + Hydrogen peroxide (R01711, EC 1.4.3.5). Catalysed by pyridoxamine 5'-phosphate oxidase: pdxH.
* Pyridoxine => Pyridoxine phosphate. ATP + Pyridoxine <=> ADP + Pyridoxine phosphate (R01909, EC 2.7.1.35). Catalysed by pyridoxine kinase: thiD.
* Pyridoxamine phosphate => Pyridoxal phosphate. Pyridoxamine phosphate + H2O + Oxygen <=> Pyridoxal phosphate + Ammonia + Hydrogen peroxide (R00277, EC 1.4.3.5). Catalysed by pyridoxamine 5'-phosphate oxidase: pdxH.
* Pyridoxamine <=> Pyridoxal. Pyridoxamine + H2O + Oxygen <=> Pyridoxal + Ammonia + Hydrogen peroxide (R01710, EC 1.4.3.5). Catalysed by pyridoxamine 5'-phosphate oxidase: pdxH.
* Pyridoxamine => Pyridoxamine phosphate. ATP + Pyridoxamine <=> ADP + Pyridoxamine phosphate (R02493, EC 2.7.1.35). Catalysed by pyridoxine kinase: thiD.

## Modules complete in this genome
* Pyridoxal phosphate biosynthesis, R5P + glyceraldehyde-3P + glutamine => pyridoxal-P (M00916)
